One subsystem of SRR9205563.asm1 (Gibbons-Lab/2021_microbiome_course_data), a genome-scale metabolic model of an organism or community that the file does not name: 11 reactions and 8 genes.
The model file names no subsystems; reactions are grouped by the subsystem or pathway that their identifiers have in BiGG, VMH, KEGG or MetaCyc, so a group may be only a fragment of its pathway.

1. Murein D,D-carboxypeptidase (murein5p3p) (periplasm), EC 3.4.16.4
   H2O + Two linked disacharide pentapeptide and tripeptide murein units (uncrosslinked, middle of chain) -> D-Alanine + Two linked disacharide tetrapeptide and tripeptide murein units (uncrosslinked, middle of chain)  (periplasm)
   Genes: k141_92_73
   MetaNetX MNXR143209

2. Murein polymerizing transglycosylase
   2 Undecaprenyl-diphospho-N-acetylmuramoyl-(N-acetylglucosamine)-L-ala-D-glu-meso-2,6-diaminopimeloyl-D-ala-D-ala [cytosol] -> 2 H+ [cytosol] + Two linked disacharide pentapeptide murein units (uncrosslinked, middle of chain) [periplasm] + 2 Undecaprenyl diphosphate [cytosol]
   Genes: k141_61_103 or k141_72_65 or k141_79_24 or (k141_48_78 and k141_79_24) or (k141_61_103 and k141_79_24) or (k141_72_65 and k141_79_24)
   MetaNetX MNXR143249

3. Murein crosslinking transpeptidase 1A:(A2pm->D-ala) (periplasm)
   Two linked disacharide pentapeptide murein units (uncrosslinked, middle of chain) -> D-Alanine + Two disacharide linked murein units, pentapeptide crosslinked tetrapeptide (A2pm->D-ala) (middle of chain)  (periplasm)
   Genes: k141_72_65 or k141_79_19 or k141_98_9 or (k141_72_65 and k141_98_9)
   MetaNetX MNXR101426

4. Murein D,D-carboxypeptidase (murein5px4p) (periplasm), EC 3.4.16.4
   H2O + Two disacharide linked murein units, pentapeptide crosslinked tetrapeptide (A2pm->D-ala) (middle of chain) -> D-Alanine + Two disacharide linked murein units, tetrapeptide corsslinked tetrapeptide (A2pm->D-ala) (middle of chain)  (periplasm)
   Genes: k141_92_73
   MetaNetX MNXR143206

5. Murein crosslinking transpeptidase 1B:(A2pm->A2pm) (periplasm)
   Two linked disacharide pentapeptide murein units (uncrosslinked, middle of chain) -> D-Alanyl-D-alanine + Two disacharide linked murein units, pentapeptide corsslinked tripeptide (A2pm->A2pm) (middle of chain)  (periplasm)
   Genes: k141_72_65 or k141_98_9
   MetaNetX MNXR143204

6. Murein L,D-carboxypeptidase (murein5px3p) (periplasm), EC 3.4.17.13
   H2O + Two disacharide linked murein units, pentapeptide corsslinked tripeptide (A2pm->A2pm) (middle of chain) -> D-Alanyl-D-alanine + Two disacharide linked murein units, tripeptide crosslinked tripeptide (A2pm->A2pm) (middle of chain)  (periplasm)
   MetaNetX MNXR143241

7. Murein D,D-carboxypeptidase (murein5p5p) (periplasm), EC 3.4.16.4
   H2O + Two linked disacharide pentapeptide murein units (uncrosslinked, middle of chain) -> D-Alanine + Two linked disacharide pentapeptide and tetrapeptide murein units (uncrosslinked, middle of chain)  (periplasm)
   Genes: k141_92_73
   MetaNetX MNXR101431

8. Murein D,D-carboxypeptidase (murein5p4p) (periplasm), EC 3.4.16.4
   H2O + Two linked disacharide pentapeptide and tetrapeptide murein units (uncrosslinked, middle of chain) -> D-Alanine + Two linked disacharide tetrapeptide murein units (uncrosslinked, middle of chain)  (periplasm)
   Genes: k141_92_73
   MetaNetX MNXR143208

9. Murein polymerizing transglycosylase 2 (three linked units)
   Two linked disacharide pentapeptide murein units (uncrosslinked, middle of chain) [periplasm] + Undecaprenyl-diphospho-N-acetylmuramoyl-(N-acetylglucosamine)-L-ala-D-glu-meso-2,6-diaminopimeloyl-D-ala-D-ala [cytosol] -> H+ [cytosol] + Three linked disacharide pentapeptide murein units (uncrosslinked, middle of chain) [periplasm] + Undecaprenyl diphosphate [cytosol]
   Genes: k141_61_103 or k141_68_48 or k141_72_65 or k141_79_24 or (k141_48_78 and k141_79_24) or (k141_61_103 and k141_79_24) or (k141_72_65 and k141_79_24)
   MetaNetX MNXR143250

10. Murein crosslinking transpeptidase 1A:(A2pm->D-ala) (periplasm)
   Three linked disacharide pentapeptide murein units (uncrosslinked, middle of chain) -> 2 D-Alanine + Three disacharide linked murein units (pentapeptide crosslinked tetrapeptide (A2pm->D-ala) tetrapeptide corsslinked tetrapeptide (A2pm->D-ala)) (middle of chain)  (periplasm)
   Genes: k141_72_65 or k141_79_19 or k141_98_9 or (k141_72_65 and k141_98_9)
   MetaNetX MNXR143205

11. Murein D,D-carboxypeptidase (murein5px4px4p) (periplasm), EC 3.4.16.4
   H2O + Three disacharide linked murein units (pentapeptide crosslinked tetrapeptide (A2pm->D-ala) tetrapeptide corsslinked tetrapeptide (A2pm->D-ala)) (middle of chain) -> D-Alanine + Three disacharide linked murein units (tetrapeptide crosslinked tetrapeptide (A2pm->D-ala) & tetrapeptide corsslinked tetrapeptide (A2pm->D-ala)) (middle of chain)  (periplasm)
   Genes: k141_92_73
   MetaNetX MNXR143207

Subsystem: Murein Biosynthesis